Generated by homology with MetaCyc database (JunGeng/Microbiota-D3): 2-oxoglutarate decarboxylation to succinyl-CoA
Organism: Haemophilus parainfluenzae ATCC 33392
3 reactions and 4 genes.

reaction | equation | compartment | EC | gene rule | PMID
RXN-7716: dihydrolipoamide dehydrogenase;dihydrolipoate dehydrogenase;dihydrolipoyltranssuccinylase N6-(dihydrolipoyl)lysine:NAD+ oxidoreductase;dihydrolipoyl dehydrogenase | NAD+ + Oxo-glutarate-dehydrogenase-DH-lipoyl ⇌ NADH + Oxo-glutarate-dehydrogenase-lipoyl + H+ | system | 1.8.1.4 | lpdA [WP_005695688.1] or I6H57_RS00005 [WP_032822536.1] | 13767908, 13471525, 16746974, 10966480
2OXOGLUTDECARB-RXN: 2-oxoglutarate decarboxylase;oxoglutarate dehydrogenase | 2-oxoglutarate + Oxo-glutarate-dehydrogenase-lipoyl + H+ → CO2 + Oxo-glutarate-dehydro-suc-DH-lipoyl | system | 1.2.4.2 | sucA [WP_032822710.1] | -
RXN0-1147: dihydrolipoyltranssuccinylase;dihydrolipoyllysine-residue succinyltransferase | Oxo-glutarate-dehydrogenase-DH-lipoyl + succinyl-CoA ⇌ coenzyme A + Oxo-glutarate-dehydro-suc-DH-lipoyl | system | 2.3.1.61 | odhB [WP_005695957.1] | -